Degradation of aromatic compounds - Candidatus Promineifilum breve
KEGG pathway pbf01220
Organism: Candidatus Promineifilum breve (Prokaryotes > Bacteria > Chloroflexota > Promineifilum)
Projected from a reference pathway through KEGG orthologs, so not all of it need apply to this organism.
Class: Pathway map

## Reactions
  Catechol => 2-Hydroxymuconate semialdehyde. Catechol + Oxygen <=> 2-Hydroxymuconate semialdehyde (R00816, EC 1.13.11.2). Catalysed by catechol 2,3-dioxygenase: catE (CFX0092_B0557).
  4-Methylcatechol => 2-Hydroxy-5-methyl-cis,cis-muconic semialdehyde. 4-Methylcatechol + Oxygen <=> 2-Hydroxy-5-methyl-cis,cis-muconic semialdehyde (R05295, EC 1.13.11.2). Catalysed by catechol 2,3-dioxygenase: catE.
  trans-Cinnamate => cis-3-(3-Carboxyethenyl)-3,5-cyclohexadiene-1,2-diol. trans-Cinnamate + Oxygen + NADH + H+ <=> cis-3-(3-Carboxyethenyl)-3,5-cyclohexadiene-1,2-diol + NAD+ (R06783, EC 1.14.12.19). Catalysed by 3-phenylpropionate/trans-cinnamate dioxygenase ferredoxin reductase component: CFX0092_B0526; 3-phenylpropionate/trans-cinnamate dioxygenase ferredoxin component: CFX0092_A0245, CFX0092_A0281.
  2-Oxo-2,3-dihydrofuran-5-acetate => 3-Oxoadipate. 2-Oxo-2,3-dihydrofuran-5-acetate + H2O <=> 3-Oxoadipate (R02991, EC 3.1.1.24). Catalysed by 3-oxoadipate enol-lactonase: CFX0092_A2125, CFX0092_A3472, CFX0092_B0226.
  2,3-Dihydroxytoluene => 2-Hydroxy-6-keto-2,4-heptadienoate. 2,3-Dihydroxytoluene + Oxygen <=> 2-Hydroxy-6-keto-2,4-heptadienoate (R04089, EC 1.13.11.2). Catalysed by catechol 2,3-dioxygenase: catE.
  Phenol => 4-Hydroxybenzoate. 4-Hydroxybenzoate <=> Phenol + CO2 (R01238, EC 4.1.1.61). Catalysed by flavin prenyltransferase: ubiX (CFX0092_A1993).
  epsilon-Caprolactone => 6-Hydroxyhexanoic acid. epsilon-Caprolactone + H2O <=> 6-Hydroxyhexanoic acid (R03751, EC 3.1.1.17). Catalysed by gluconolactonase: CFX0092_A1383.
  3-Vinylcatechol => 2-Hydroxy-6-oxoocta-2,4,7-trienoate. 3-Vinylcatechol + Oxygen <=> 2-Hydroxy-6-oxoocta-2,4,7-trienoate (R05404, EC 1.13.11.2). Catalysed by catechol 2,3-dioxygenase: catE.
  Phenylpropanoate => cis-3-(Carboxy-ethyl)-3,5-cyclo-hexadiene-1,2-diol. Phenylpropanoate + Oxygen + NADH + H+ <=> cis-3-(Carboxy-ethyl)-3,5-cyclo-hexadiene-1,2-diol + NAD+ (R06782, EC 1.14.12.19). Catalysed by 3-phenylpropionate/trans-cinnamate dioxygenase ferredoxin reductase component: CFX0092_B0526; 3-phenylpropionate/trans-cinnamate dioxygenase ferredoxin component: CFX0092_A0245, CFX0092_A0281.
